One subsystem of SRR9205872.asm1 (Gibbons-Lab/2021_microbiome_course_data), a genome-scale metabolic model of an organism or community that the file does not name: 6 reactions and 2 genes.
The model file names no subsystems; reactions are grouped by the subsystem or pathway that their identifiers have in BiGG, VMH, KEGG or MetaCyc, so a group may be only a fragment of its pathway.

- ATP + Benzoate + Coenzyme A + 4 H+ → AMP + Benzoyl-CoA + Diphosphate in the cytosol. Benzoate CoA ligase (EC 6.2.1.25), encoded by k141_2216_29.
- Coenzyme A + 4 H+ + O-Succinylbenzoyl-CoA ⇌ Benzoyl-CoA + Succinyl-CoA in the cytosol. Benzoylsuccinyl-CoA thiolase, no gene assigned.
- 4-Hydroxybenzoate + Succinyl-CoA ⇌ 4 hydroxybenoyl CoA + Succinate in the cytosol. Succinyl:4-hydroxybenzoate CoA transferase, no gene assigned.
- (Hydroxymethylphenyl)succinyl-CoA + Nicotinamide adenine dinucleotide ⇌ H+ + Nicotinamide adenine dinucleotide - reduced + O-Succinylbenzoyl-CoA in the cytosol. 2-[hydroxy(phenyl)methyl]-succinyl-CoA dehydrogenase, encoded by k141_595_5.
- 4-Hydroxybenzaldehyde + H2O + Nicotinamide adenine dinucleotide ⇌ 4-Hydroxybenzoate + 2 H+ + Nicotinamide adenine dinucleotide - reduced in the cytosol. 4-hydroxybenzaldehyde dehydrogenase (EC 1.2.1.28, 1.2.1.64), no gene assigned.
- 4-Hydroxybenzoate + ATP + Coenzyme A → 4 hydroxybenoyl CoA + AMP + Diphosphate in the cytosol. 4-hydroxybenzoate--coenzyme A ligase (EC 6.2.1.27), encoded by k141_2216_29.

Subsystem: Aromatic Compound degradation